One subsystem of EMBL GEMs Catonella morbi ATCC 51271, a genome-scale metabolic model of Catonella morbi ATCC 51271: 15 reactions and 10 genes.
The model file names no subsystems; reactions are grouped by the subsystem or pathway that their identifiers have in BiGG, VMH, KEGG or MetaCyc, so a group may be only a fragment of its pathway.

reaction | equation | compartment | EC | gene rule | PMID
Acetolactate synthase | H+ + 2 Pyruvate -> (S)-2-Acetolactate + CO2 | cytosol | 2.2.1.6 | WP_023354502.1 or (WP_023354502.1 and WP_023355627.1) | -
Ketol-acid reductoisomerase (2,3-dihydroxy-3-methylbutanoate) | (R)-2,3-Dihydroxy-3-methylbutanoate + NADP+ <-> (S)-2-Acetolactate + H+ + NADPH | cytosol | 1.1.1.86 | WP_035041047.1 | -
Dihydroxy-acid dehydratase (2,3-dihydroxy-3-methylbutanoate) | (R)-2,3-Dihydroxy-3-methylbutanoate -> 3-Methyl-2-oxobutanoate + H2O | cytosol | 4.2.1.9 | WP_023354501.1 | -
2-isopropylmalate synthase | 3-Methyl-2-oxobutanoate + Acetyl-CoA + H2O -> 3-Carboxy-3-hydroxy-4-methylpentanoate + CoA + H+ | cytosol | 2.3.3.13 | WP_023356059.1 | -
2-isopropylmalate hydratase | 2-Isopropylmaleate + H2O <-> 3-Carboxy-3-hydroxy-4-methylpentanoate | cytosol | 4.2.1.33 | WP_023353905.1 and WP_023353906.1 | -
Valine transaminase | 2-Oxoglutarate + L-Valine <-> 3-Methyl-2-oxobutanoate + L-Glutamate | cytosol | 2.6.1.6 | WP_023354327.1 | -
Isoleucine transaminase | 2-Oxoglutarate + L-Isoleucine <-> (S)-3-Methyl-2-oxopentanoate + L-Glutamate | cytosol | 2.6.1.42 | WP_023354327.1 | -
Leucine transaminase | 2-Oxoglutarate + L-Leucine <-> 4-Methyl-2-oxopentanoate + L-Glutamate | cytosol | 2.6.1.67 | WP_023354327.1 | -
3-isopropylmalate dehydrogenase | 3-Carboxy-2-hydroxy-4-methylpentanoate + NAD+ -> 3-Carboxy-4-methyl-2-oxopentanoate + H+ + NADH | cytosol | 1.1.1.85 | WP_023354500.1 | -
2-Oxo-4-methyl-3-carboxypentanoate decarboxylation | 3-Carboxy-4-methyl-2-oxopentanoate + H+ -> 4-Methyl-2-oxopentanoate + CO2 | cytosol | 1.1.1.85 | none (spontaneous) | -
3-isopropylmalate dehydratase | 3-Carboxy-2-hydroxy-4-methylpentanoate <-> 2-Isopropylmaleate + H2O | cytosol | 4.2.1.33 | WP_023353905.1 and WP_023353906.1 | -
L-threonine deaminase | L-Threonine -> 2-Oxobutanoate + Ammonium | cytosol | 4.3.1.19 | WP_023353283.1 | -
2-aceto-2-hydroxybutanoate synthase | 2-Oxobutanoate + H+ + Pyruvate -> (S)-2-Aceto-2-hydroxybutanoate + CO2 | cytosol | 2.2.1.6 | WP_023354502.1 and WP_023355627.1 | -
Ketol-acid reductoisomerase (2-Acetolactate) | (S)-2-Aceto-2-hydroxybutanoate + H+ + NADPH <-> (R)-2,3-Dihydroxy-3-methylpentanoate + NADP+ | cytosol | 1.1.1.86 | WP_035041047.1 | -
Dihydroxy-acid dehydratase (2,3-dihydroxy-3-methylpentanoate) | (R)-2,3-Dihydroxy-3-methylpentanoate -> (S)-3-Methyl-2-oxopentanoate + H2O | cytosol | 4.2.1.9 | WP_023354501.1 | -

Subsystem: Valine, leucine, and isoleucine metabolism